One subsystem of SRR9275386.asm1 (Gibbons-Lab/2021_microbiome_course_data), a genome-scale metabolic model of an organism or community that the file does not name: 5 reactions and 4 genes.
The model file names no subsystems; reactions are grouped by the subsystem or pathway that their identifiers have in BiGG, VMH, KEGG or MetaCyc, so a group may be only a fragment of its pathway.

1. 4HGLSD, EC 1.2.1.88
   L 4 Hydroxyglutamate semialdehyde + H2O + Nicotinamide adenine dinucleotide <-> L erythro 4 Hydroxyglutamate + 2 H+ + Nicotinamide adenine dinucleotide - reduced  (cytosol)
   Genes: k141_183_59
   Rhea 31243, 31244; KEGG R05051; MetaNetX MNXR95015

2. Dehydroglycine Hydratase
   Dehydroglycine + H2O + H+ -> Glyoxylate + Ammonium  (cytosol)
   Genes: none (spontaneous)

3. Glycolate dehydrogenase (NAD), EC 1.1.1.26, 1.1.1.29, 1.1.1.79
   Glyoxylate + H+ + Nicotinamide adenine dinucleotide - reduced -> Glycolate + Nicotinamide adenine dinucleotide  (cytosol)
   Genes: k141_123_58 or k141_250_15
   Rhea 18229, 18230; KEGG R00717; MetaNetX MNXR100331

4. Glycolate dehydrogenase (NADP), EC 1.1.1.79
   Glyoxylate + H+ + Nicotinamide adenine dinucleotide phosphate - reduced -> Glycolate + Nicotinamide adenine dinucleotide phosphate  (cytosol)
   Genes: k141_250_15
   Rhea 10992, 10993; KEGG R00465; MetaNetX MNXR100332

5. Glycerate kinase, EC 2.7.1.31
   ATP + (R)-Glycerate -> 3-Phospho-D-glycerate + ADP + H+  (cytosol)
   Genes: k141_16_1
   Rhea 23516, 23517; KEGG R01514; MetaNetX MNXR100328

Subsystem: Glyoxylate Metabolism